Atrazine degradation in Lactobacillus acidophilus
Subsystem of Lactobacillus acidophilus CIRM-BIA 445 (Tjmoutinho/Lactobacillus), a genome-scale metabolic model of Lactobacillus acidophilus. It holds 4 reactions and 2 genes.
The model file names no subsystems; reactions are grouped by the subsystem or pathway that their identifiers have in BiGG, VMH, KEGG or MetaCyc, so a group may be only a fragment of its pathway.

1. rxn04779 (rxn04779_c), EC 3.5.4.-
   H2O + H+ + Cyromazine <=> NH3 + N-Cyclopropylammeline  (cytosol)
   Genes: 1226678_._3_._peg_._32

2. rxn04780 (rxn04780_c), EC 3.5.4.-
   H2O + H+ + N-Cyclopropylammeline <=> NH3 + N-Cyclopropylammelide  (cytosol)
   Genes: 1226678_._3_._peg_._32

3. rxn04781 (rxn04781_c), EC 3.5.4.-
   H2O + H+ + N-Cyclopropylammelide <=> Cyanuric acid + Cyclopropylamine  (cytosol)
   Genes: 1226678_._3_._peg_._32

4. biuret amidohydrolase (rxn03849_c), EC 3.5.1.84
   H2O + Biuret <=> NH3 + Allophanate  (cytosol)
   Genes: 1226678_._3_._peg_._630

Genes: 1226678_._3_._peg_._32, 1226678_._3_._peg_._630